Pseudomonas_putida_KT2440_SEED_model (yw595/SEED): Threonine and Homoserine Biosynthesis
Organism: Pseudomonas putida KT2440
4 reactions and 8 genes.

reaction | equation | compartment | EC | gene rule | PMID
L-Homoserine:NAD+ oxidoreductase | NAD + L-Homoserine <=> NADH + H+ + L-Aspartate4-semialdehyde | cytosol | 1.1.1.3 | (peg.1458) or (peg.655) | -
O-Phospho-L-homoserine phospho-lyase (adding water) | H2O + O-Phospho-L-homoserine => Phosphate + H+ + L-Threonine | cytosol | 4.2.99.2 | (peg.1459) or (peg.653) | -
ATP:L-aspartate 4-phosphotransferase | ATP + L-Aspartate + H+ <=> ADP + 4-Phospho-L-aspartate | cytosol | 2.7.2.4 | peg.4414 | -
L-Aspartate-4-semialdehyde:NADP+ oxidoreductase (phosphorylating) | NADPH + 4-Phospho-L-aspartate => NADP + Phosphate + L-Aspartate4-semialdehyde | cytosol | 1.2.1.11 | (peg.1138) or (peg.1970) or (peg.1973) | -

Genes: peg.1458, peg.655, peg.1459, peg.653, peg.4414, peg.1138, peg.1970, peg.1973